Pyrimidine metabolism in an organism or community that the file does not name
Subsystem of P3_A8 (Mvgnu/glyclact), a genome-scale metabolic model of an organism or community that the file does not name. It holds 9 reactions and 7 genes.
The model file names no subsystems; reactions are grouped by the subsystem or pathway that their identifiers have in BiGG, VMH, KEGG or MetaCyc, so a group may be only a fragment of its pathway.

reaction | equation | compartment | EC | gene rule | PMID
DCMP deaminase | DCMP + H2O + H+ => DUMP + Ammonium | cytosol | 3.5.4.12 | LAMEPOGC_02331 | -
Dihydropyrimidinase | 5,6-dihydrouracil + H2O => N-Carbamoyl-beta-alanine + H+ | cytosol | 3.5.2.2 | LAMEPOGC_03774 | -
Beta-ureidopropionase | N-Carbamoyl-beta-alanine + H2O + 2 H+ => Beta-Alanine + CO2 + Ammonium | cytosol | 3.5.1.6 | LAMEPOGC_03225 | -
Pyrimidine-nucleoside phosphorylase (cytosine) | Cytosine + Alpha-D-Ribose 1-phosphate <=> Cytidine + Phosphate | cytosol | 2.4.2.2 | LAMEPOGC_01163 | -
ITP:cytidine 5'-phosphotransferase | Cytidine + ITP => CMP + H+ + IDP | cytosol | 2.7.1.48 | LAMEPOGC_05877 | -
Pyruvate kinase(5) | H+ + IDP + Phosphoenolpyruvate => ITP + Pyruvate | cytosol | 2.7.1.40 | LAMEPOGC_00415 | -
Uridine kinase (ITP:Uridine) | ITP + Uridine => H+ + IDP + UMP | cytosol | 2.7.1.48 | LAMEPOGC_05877 | -
RNTR3_2 | CTP + Reduced FMN => DCTP + FMN C17H19N4O9P + H2O | cytosol | - | LAMEPOGC_03858 | -
RNTR4_2 | Reduced FMN + UTP => DUTP + FMN C17H19N4O9P + H2O | cytosol | - | LAMEPOGC_03858 | -